Primary bile acid biosynthesis in Escherichia coli MS 115-1
Subsystem of Escherichia_29 (cgj-tang/MAMBO_MCMC_run), a genome-scale metabolic model of Escherichia coli MS 115-1. It holds 8 reactions and 7 genes.
The model file names no subsystems; reactions are grouped by the subsystem or pathway that their identifiers have in BiGG, VMH, KEGG or MetaCyc, so a group may be only a fragment of its pathway.

reaction | equation | compartment | EC | gene rule | PMID
chenodeoxycholoyltaurine amidohydrolase | H2O + Taurochenodeoxycholate ⇌ Taurine + Chenodiol | cytosol_0 | 3.5.1.24, 3.5.1.74 | (fig|749537.3.peg.4367) or (fig|749537.3.peg.4217) or (fig|749537.3.peg.3788) or (fig|749537.3.peg.4739) | -
Taurocholate amidohydrolase | H2O + Taurocholate ⇌ Taurine + Cholate | cytosol_0 | 3.5.1.24 | (fig|749537.3.peg.4217) or (fig|749537.3.peg.4367) or (fig|749537.3.peg.3788) or (fig|749537.3.peg.4739) | -
Glycocholate amidohydrolase | H2O + Glycocholate ⇌ Glycine + Cholate | cytosol_0 | 3.5.1.24 | (fig|749537.3.peg.4739) or (fig|749537.3.peg.4217) or (fig|749537.3.peg.3788) or (fig|749537.3.peg.4367) | -
Glycochenodeoxycholate amidohydrolase | H2O + Glycochenodeoxycholate ⇌ Glycine + Chenodiol | cytosol_0 | 3.5.1.24 | (fig|749537.3.peg.4217) or (fig|749537.3.peg.3788) or (fig|749537.3.peg.4367) or (fig|749537.3.peg.4739) | -
3alpha 7alpha 12alpha trihydroxy 5beta cholanoyl CoA propanoyl CoA C acyltransferase | Propionyl-CoA + Choloyl-CoA ⇌ CoA + 3alpha,7alpha,12alpha-Trihydroxy-5beta-24-oxocholestanoyl-CoA | cytosol_0 | 2.3.1.176 | fig|749537.3.peg.26 | -
3alpha 7alpha 12alpha 24 tetrahydroxy 5beta cholestanoyl CoA NAD oxidoreductase | NAD + 3alpha,7alpha,12alpha,24-Tetrahydroxy-5beta-cholestanoyl-CoA ⇌ NADH + H+ + 3alpha,7alpha,12alpha-Trihydroxy-5beta-24-oxocholestanoyl-CoA | cytosol_0 | 1.1.1.35 | (fig|749537.3.peg.3361) or (fig|749537.3.peg.2159) | -
3alpha 7alpha 24 trihydroxy 5beta cholestanoyl CoA NAD oxidoreductase | NAD + 3alpha,7alpha,24-Trihydroxy-5beta-cholestanoyl-CoA ⇌ NADH + H+ + 3alpha,7alpha-Dihydroxy-5beta-24-oxocholestanoyl-CoA | cytosol_0 | 1.1.1.35 | (fig|749537.3.peg.2159) or (fig|749537.3.peg.3361) | -
Propanoyl-CoA:acetyl-CoA C-acyltransferase | Propionyl-CoA + Chenodeoxycholoyl-CoA ⇌ CoA + 3alpha,7alpha-Dihydroxy-5beta-24-oxocholestanoyl-CoA | cytosol_0 | 2.3.1.176 | fig|749537.3.peg.26 | -

Genes: fig|749537.3.peg.4367, fig|749537.3.peg.4217, fig|749537.3.peg.3788, fig|749537.3.peg.4739, fig|749537.3.peg.26, fig|749537.3.peg.3361, fig|749537.3.peg.2159